820.5511 (emmamglass/PATHGENN): Chloroalkane and chloroalkene degradation
Organism: Bacteroides uniformis
6 reactions and 9 genes.
The model file names no subsystems; reactions are grouped by the subsystem or pathway that their identifiers have in BiGG, VMH, KEGG or MetaCyc, so a group may be only a fragment of its pathway.
Identifiers like mvn:Mevan_1152 are KEGG genes, often of other species, which seem to stand in for this genome's matching genes.

1. Reduced Ferredoxin:Acetylene Oxidoreductase (Atp-Hydrolysing) (rxn06926_c), EC 1.18.6.1
   Ethyne + H2O + ATP + H+ + Reducedferredoxin <-> Ethylene + ADP + Phosphate + Oxidizedferredoxin  (cytosol)
   Genes: mvn:Mevan_1152 or rob:CK5_16530 or kor:AWR26_13280 or geo:Geob_2455 or mig:Metig_1419

2. Formaldehyde dehydrogenase (rxn33272_c), EC 1.2.1.46
   Formaldehyde + H2O + NAD <-> NADH + Formate + 2 H+  (cytosol)
   Genes: malk:MalAC0309_0109

3. cis-1,3-Dichloropropene chlorohydrolase (rxn03669_c), EC 3.8.1.5
   cis-1,3-Dichloropropene + H2O <-> H+ + Cl- + cis-3-Chloro-2-propene-1-ol  (cytosol)
   Genes: dia:Dtpsy_1592

4. 1,2-Dichloroethane halidohydrolase (rxn03596_c), EC 3.8.1.5
   Dutch liquid + H2O <-> 2-Chloroethanol + H+ + Cl-  (cytosol)
   Genes: dia:Dtpsy_1592

5. trans-1,3-Dichloropropene chlorohydrolase (rxn03668_c), EC 3.8.1.5
   trans-1,3-Dichloropropene + H2O <-> trans-3-Chloro-2-propene-1-ol + H+ + Cl-  (cytosol)
   Genes: dia:Dtpsy_1592

6. cis-3-Chloro-2-propene-1-ol:NAD+ oxidoreductase (rxn14089_c), EC 1.1.1.1
   cis-3-Chloro-2-propene-1-ol + NAD <-> cis-3-Chloroallyl aldehyde + NADH + H+  (cytosol)
   Genes: bfr:BF1290 or bvu:BVU_0760